One subsystem of 2026098.4 (emmamglass/bacterialvaginosis_interactions), a genome-scale metabolic model of Bifidobacteriaceae bacterium NR026: 33 reactions and 7 genes.
The model file names no subsystems; reactions are grouped by the subsystem or pathway that their identifiers have in BiGG, VMH, KEGG or MetaCyc, so a group may be only a fragment of its pathway.
Identifiers like gvh:HMPREF9231_0834 are KEGG genes, often of other species, which seem to stand in for this genome's matching genes.

reaction | equation | compartment | EC | gene rule | PMID
Acyl-Coenzyme A Ligase | ATP + Palmitate + CoA -> PPi + AMP + Palmitoyl-CoA + H+ | cytosol | 6.2.1.3 | gvh:HMPREF9231_0834 or gvg:HMPREF0421_20805 or gvh:HMPREF9231_0620 or gvh:HMPREF9231_0766 | -
3-Oxo-Dodecanoyl-[Acyl-Carrier Protein] Reductase | D-3-Hydroxydodecanoyl-[acp] + NADP <-> 3-oxododecanoyl-acp + NADPH | cytosol | 1.1.1.100, 2.3.1.85, 2.3.1.86 | gvg:HMPREF0421_21228 or gvh:HMPREF9231_0305 | -
3-oxo-dodecanoyl-[acyl-carrier protein] synthase | Decanoyl-ACP + Malonyl-acyl-carrierprotein- <-> CO2 + 3-oxododecanoyl-acp + ACP | cytosol | 2.3.1.179, 2.3.1.180, 2.3.1.41 | gvg:HMPREF0421_21228 or gvh:HMPREF9231_0305 | -
3-oxoacyl-[acyl-carrier-protein] synthase | Myristoyl-ACP + Malonyl-acyl-carrierprotein- <-> 3-oxohexadecanoyl-acp + CO2 + ACP | cytosol | 2.3.1.179, 2.3.1.180, 2.3.1.41 | gvg:HMPREF0421_21228 or gvh:HMPREF9231_0305 | -
(3R)-3-Hydroxypalmitoyl-[acyl-carrier-protein]:NADP+ oxidoreductase | R-3-hydroxypalmitoyl-acyl-carrierprotein- + NADP + 2 H+ <-> NADPH + 3-oxohexadecanoyl-acp | cytosol | 1.1.1.100, 2.3.1.85, 2.3.1.86 | gvg:HMPREF0421_21228 or gvh:HMPREF9231_0305 | -
Acetoacetyl-[Acyl-Carrier Protein] Synthase | Acetyl-ACP + Malonyl-acyl-carrierprotein- <-> Acetoacetyl-ACP + CO2 + ACP | cytosol | 2.3.1.179, 2.3.1.180, 2.3.1.41 | gvg:HMPREF0421_21228 or gvh:HMPREF9231_0305 | -
(3R)-3-Hydroxybutanoyl-[acyl-carrier protein]:NADP+ oxidoreductase | (R)-3-Hydroxybutanoyl-[acyl-carrier protein] + NADP <-> NADPH + Acetoacetyl-ACP | cytosol | 1.1.1.100, 2.3.1.85, 2.3.1.86 | gvg:HMPREF0421_21228 or gvh:HMPREF9231_0305 | -
3-Oxoacyl-[Acyl-Carrier-Protein] Synthase Homolog | hexadecanoyl-acp + H+ + Malonyl-acyl-carrierprotein- <-> 3-Oxostearoyl-[acp] + CO2 + ACP | cytosol | 2.3.1.-, 2.3.1.179, 2.3.1.41 | gvg:HMPREF0421_21228 or gvh:HMPREF9231_0305 | -
Beta-Ketoacyl-Acp Synthetase | Dodecanoyl-ACP + Malonyl-acyl-carrierprotein- <-> CO2 + 3-oxotetradecanoyl-acp + ACP | cytosol | 2.3.1.179, 2.3.1.180, 2.3.1.41 | gvg:HMPREF0421_21228 or gvh:HMPREF9231_0305 | -
3-Oxo-Meristoyl-[Acyl-Carrier Protein] Reductase | HMA + NADP <-> 3-oxotetradecanoyl-acp + NADPH | cytosol | 1.1.1.100, 2.3.1.85, 2.3.1.86 | gvg:HMPREF0421_21228 or gvh:HMPREF9231_0305 | -
FabD | Malonyl-CoA + H+ + ACP <-> CoA + Malonyl-acyl-carrierprotein- | cytosol | 2.3.1.39, 2.3.1.85, 2.3.1.86 | gvg:HMPREF0421_21228 or gvh:HMPREF9231_0305 | -
3-oxo-decanoyl-[acyl-carrier protein] synthase | Octanoyl-ACP + Malonyl-acyl-carrierprotein- <-> 3-oxodecanoyl-acp + CO2 + ACP | cytosol | 2.3.1.179, 2.3.1.180, 2.3.1.41 | gvg:HMPREF0421_21228 or gvh:HMPREF9231_0305 | -
(3R)-3-Hydroxydecanoyl-[acyl-carrier-protein]:NADP+ oxidoreductase | (R)-3-Hydroxydecanoyl-[acyl-carrier protein] + NADP <-> NADPH + H+ + 3-oxodecanoyl-acp | cytosol | 1.1.1.100, 2.3.1.85, 2.3.1.86 | gvg:HMPREF0421_21228 or gvh:HMPREF9231_0305 | -
3-oxoacyl-[acyl-carrier-protein] synthase III, beta-ketoacyl-ACP synthase III / 3-ketoacyl-acyl carrier protein synthase III (KAS III) | Acetyl-CoA + ACP <-> CoA + Acetyl-ACP | cytosol | 2.3.1.179, 2.3.1.180, 2.3.1.38 | gvg:HMPREF0421_21228 or gvh:HMPREF9231_0305 | -
3-oxo-hexanoyl-[acyl-carrier protein] synthase | Butyryl-ACP + Malonyl-acyl-carrierprotein- <-> 3-Oxohexanoyl-[acp] + CO2 + ACP | cytosol | 2.3.1.179, 2.3.1.180, 2.3.1.41 | gvg:HMPREF0421_21228 or gvh:HMPREF9231_0305 | -
3-Hydroxyhexanoyl-[Acyl-Carrier Protein] Reductase | NADP + D-3-Hydroxyhexanoyl-[acp] <-> NADPH + 3-Oxohexanoyl-[acp] | cytosol | 1.1.1.100, 2.3.1.85, 2.3.1.86 | gvg:HMPREF0421_21228 or gvh:HMPREF9231_0305 | -
3-oxo-octanoyl-[acyl-carrier protein] synthase | H+ + Hexanoyl-ACP + Malonyl-acyl-carrierprotein- <-> CO2 + 3-oxooctanoyl-acp + ACP | cytosol | 2.3.1.179, 2.3.1.180, 2.3.1.41 | gvg:HMPREF0421_21228 or gvh:HMPREF9231_0305 | -
(3R)-3-Hydroxyoctanoyl-[acyl-carrier-protein]:NADP+ oxidoreductase | (R)-3-Hydroxyoctanoyl-[acyl-carrier protein] + NADP <-> 3-oxooctanoyl-acp + NADPH + H+ | cytosol | 1.1.1.100, 2.3.1.85, 2.3.1.86 | gvg:HMPREF0421_21228 or gvh:HMPREF9231_0305 | -
Trans Dodec-2-Enoyl-[Acp] Reductase | Dodecanoyl-ACP + NAD <-> (2E)-Dodecenoyl-[acp] + NADH + 2 H+ | cytosol | 1.3.1.9, 2.3.1.86 | gvg:HMPREF0421_21228 or gvh:HMPREF9231_0305 | -
Fatty-Acid Synthase | D-3-Hydroxydodecanoyl-[acp] <-> H2O + (2E)-Dodecenoyl-[acp] | cytosol | 2.3.1.85, 2.3.1.86, 4.2.1.58 | gvg:HMPREF0421_21228 or gvh:HMPREF9231_0305 | -
2enoyl-acp reductase (c10:0) | Decanoyl-ACP + NAD <-> (2E)-Decenoyl-[acp] + NADH + 2 H+ | cytosol | 1.3.1.9, 2.3.1.86 | gvg:HMPREF0421_21228 or gvh:HMPREF9231_0305 | -
Fatty-Acid Synthase | (R)-3-Hydroxydecanoyl-[acyl-carrier protein] <-> H2O + H+ + (2E)-Decenoyl-[acp] | cytosol | 2.3.1.85, 2.3.1.86, 4.2.1.58 | gvg:HMPREF0421_21228 or gvh:HMPREF9231_0305 | -
Fatty-Acid Synthase | (R)-3-Hydroxyoctanoyl-[acyl-carrier protein] <-> (2E)-Octenoyl-[acp] + H2O | cytosol | 2.3.1.85, 2.3.1.86, 4.2.1.58 | gvg:HMPREF0421_21228 or gvh:HMPREF9231_0305 | -
Trans Oct-2-Enoyl-[Acp] Reductase | Octanoyl-ACP + NAD <-> NADH + H+ + (2E)-Octenoyl-[acp] | cytosol | 1.3.1.9, 2.3.1.86 | gvg:HMPREF0421_21228 or gvh:HMPREF9231_0305 | -
Fatty-Acid Synthase | HMA <-> (2E)-Tetradecenoyl-[acp] + H2O | cytosol | 2.3.1.85, 2.3.1.86, 4.2.1.59 | gvg:HMPREF0421_21228 or gvh:HMPREF9231_0305 | -
C-acyltransferase(decarboxylating, oxoacyl- and enoyl-reducing) | NAD + Myristoyl-ACP <-> NADH + 2 H+ + (2E)-Tetradecenoyl-[acp] | cytosol | 1.3.1.9, 2.3.1.86 | gvg:HMPREF0421_21228 or gvh:HMPREF9231_0305 | -
2enoyl-acp reductase (c16:0) | NAD + hexadecanoyl-acp <-> (2E)-Hexadecenoyl-[acp] + NADH + H+ | cytosol | 1.3.1.9, 2.3.1.86 | gvg:HMPREF0421_21228 or gvh:HMPREF9231_0305 | -
Fatty-Acid Synthase | 2 H+ + R-3-hydroxypalmitoyl-acyl-carrierprotein- <-> H2O + (2E)-Hexadecenoyl-[acp] | cytosol | 2.3.1.85, 2.3.1.86, 4.2.1.61 | gvg:HMPREF0421_21228 or gvh:HMPREF9231_0305 | -
Trans Hex-2-Enoyl-[Acp]-Reductase | Hexanoyl-ACP + NAD <-> (2E)-Hexenoyl-[acp] + NADH + H+ | cytosol | 1.3.1.9, 2.3.1.86 | gvg:HMPREF0421_21228 or gvh:HMPREF9231_0305 | -
Fatty-Acid Synthase | D-3-Hydroxyhexanoyl-[acp] <-> H2O + (2E)-Hexenoyl-[acp] | cytosol | 2.3.1.85, 2.3.1.86, 4.2.1.58 | gvg:HMPREF0421_21228 or gvh:HMPREF9231_0305 | -
2enoyl-acp reductase (c4:0) | Butyryl-ACP + NAD <-> But-2-enoyl-[acyl-carrier protein] + NADH + 2 H+ | cytosol | 1.3.1.9, 2.3.1.86 | gvg:HMPREF0421_21228 or gvh:HMPREF9231_0305 | -
Crotonoyl-[Acyl-Carrier-Protein] Hydratase | (R)-3-Hydroxybutanoyl-[acyl-carrier protein] <-> H2O + But-2-enoyl-[acyl-carrier protein] | cytosol | 4.2.1.58 | gvg:HMPREF0421_21228 or gvh:HMPREF9231_0305 | -
ACCOACr | ATP + Acetyl-CoA + H2CO3 -> ADP + Phosphate + H+ + Malonyl-CoA | cytosol | 6.4.1.2 | gvg:HMPREF0421_21230 | -

Subsystem: Fatty acid biosynthesis